1950698.0 (lanl/friendlyNets): Citrate cycle (TCA cycle)
Organism: Bacteroidales bacterium UBA6428
8 reactions and 9 genes.
The model file names no subsystems; reactions are grouped by the subsystem or pathway that their identifiers have in BiGG, VMH, KEGG or MetaCyc, so a group may be only a fragment of its pathway.

1. (S)-malate:NAD+ oxidoreductase (rxn00248_c0), EC 1.1.1.299, 1.1.1.37
   L-Malate + NAD <-> NADH + Oxaloacetate + H+  (cytosol)
   Genes: MDA3822586.1

2. acetyl-CoA:oxaloacetate C-acetyltransferase (thioester-hydrolysing) (rxn00256_c0), EC 2.3.3.1, 2.3.3.16, 2.3.3.3
   H2O + Acetyl-CoA + Oxaloacetate -> CoA + H+ + Citrate  (cytosol)
   Genes: MDA3821017.1 or MDA3821109.1

3. citrate hydro-lyase (cis-aconitate-forming) (rxn00974_c0), EC 4.2.1.3, 4.2.1.4
   Citrate <-> H2O + cis-Aconitate  (cytosol)
   Genes: MDA3821240.1 or MDA3823252.1

4. isocitrate hydro-lyase (cis-aconitate-forming) (rxn01388_c0), EC 4.2.1.3
   Isocitrate <-> cis-Aconitate + H2O  (cytosol)
   Genes: MDA3821240.1 or MDA3823252.1

5. Succinate:CoA ligase (ADP-forming) (rxn00285_c0), EC 6.2.1.5
   ATP + CoA + Succinate -> Succinyl-CoA + ADP + Phosphate  (cytosol)
   Genes: MDA3823080.1

6. 2-oxoglutarate:ferredoxin oxidoreductase (decarboxylating) (rxn14048_c0), EC 1.2.7.3
   CoA + 2-Oxoglutarate + 2 Oxidizedferredoxin -> CO2 + H+ + Succinyl-CoA + 2 Reducedferredoxin  (cytosol)
   Genes: MDA3823816.1 or MDA3823816.1 or MDA3823817.1

7. 3-Carboxy-1-hydroxypropyl-ThPP:lipoamde (rxn02376_c0), EC 1.2.4.2
   3-Carboxy-1-hydroxypropyl-ThPP + Lipoamide <-> S-Succinyldihydrolipoamide + TPP  (cytosol)
   Genes: MDA3821465.1

8. 2-Oxoglutarate:Thiamin diphosphate 2-oxidoreductase(decarboxylating (rxn00441_c0), EC 1.2.4.2
   2-Oxoglutarate + TPP + H+ -> CO2 + 3-Carboxy-1-hydroxypropyl-ThPP  (cytosol)
   Genes: MDA3821465.1

Genes: MDA3821465.1, MDA3822586.1, MDA3823080.1, MDA3821240.1, MDA3823252.1, MDA3821017.1, MDA3821109.1, MDA3823816.1, MDA3823817.1